One subsystem of GCA_001314995.1 (dienerlab/2026_strain_course), a genome-scale metabolic model of an organism or community that the file does not name: 3 reactions and 4 genes.

1. O-acetyl-L-homoserine:methanethiol 3-amino-3-carboxypropyltransferase, EC 2.5.1.49
   MTTL + O-Acetyl-L-homoserine => H+ + L-Methionine + Acetate  (cytosol)
   Genes: CP012938_1_1906 or CP012938_1_2333

2. O-acetyl-L-homoserine:hydrogen sulfide S-(3-amino-3-carboxypropyl)transferase, EC 2.5.1.49
   O-Acetyl-L-homoserine + H2S => Homocysteine + Acetate  (cytosol)
   Genes: CP012938_1_1906 or CP012938_1_2333

3. O3-acetyl-L-serine:thiosulfate 2-amino-2-carboxyethyltransferase (reducing, L-cysteine-forming), EC 2.5.1.49
   O-Acetyl-L-serine + H2S2O3 + trdrd => H+ + Acetate + L-Cysteine + Sulfite + trdox  (cytosol)
   Genes: CP012938_1_1879 or CP012938_1_1906 or CP012938_1_2333 or CP012938_1_3108

Subsystem: S-methyl-5-thio-alpha-D-ribose 1-phosphate degradation III